Lysine metabolism in Escherichia coli E22
Subsystem of AGORA2 Escherichia coli E22, a genome-scale metabolic model of Escherichia coli E22, version 2.01. It holds 21 reactions and 22 genes.

1. Lysine biosynthesis AAA pathway 2/AcetylCoA to Lysine
   N2-Acetyl-L-aminoadipyl-delta-phosphate + NADPH -> N2-Acetyl-L-aminoadipate semialdehyde + NADP+ + phosphate  (cytosol)
   Genes: WP_001289165.1 or WP_000799956.1 or ECE22_RS00940

2. N2-(D-1-carboxylethyl)-L-lysine:NADP+ oxidoreductase (L-lysine-forming)
   H2O + Lysopine + NADP+ <-> H+ + L-lysine + NADPH + Pyruvate  (cytosol)
   Genes: WP_001295331.1 or ECE22_RS18700

3. Lysine 2,3-aminomutase (EC 5.4.3.2)
   L-lysine <-> (3S)-3,6-Diaminohexanoate  (cytosol)
   Genes: ECE22_RS21830

4. lysine decarboxylase, EC 4.1.1.18
   H+ + L-lysine -> 1,5-Diaminopentane + CO2  (cytosol)
   Genes: (WP_001295380.1 or WP_000978661.1) or ECE22_RS07525 or ECE22_RS08325

5. Cadaverine aminotranferase
   1,5-Diaminopentane + 2-Oxoglutarate -> L-glutamate + H2O + H+ + Piperideine  (cytosol)

6. 5-aminopentanoate:2-oxoglutarate aminotransferase, EC 2.6.1.48
   5-Aminopentanoate + 2-Oxoglutarate <-> L-glutamate + 5-Oxopentanoate  (cytosol)

7. succinyldiaminopimelate transaminase, EC 2.6.1.17
   2-Oxoglutarate + N-Succinyl-LL-2,6-diaminoheptanedioate <-> L-glutamate + N-Succinyl-2-L-amino-6-oxoheptanedioate  (cytosol)
   Genes: ECE22_RS01320

8. glutarate-semialdehyde:NAD+ oxidoreductase, EC 1.2.1.20
   H2O + NAD+ + 5-Oxopentanoate <-> Glutarate + 2 H+ + NADH  (cytosol)

9. glutaryl-CoA synthetase, EC 6.2.1.6
   ATP + CoA + Glutarate -> ADP + glutaryl-CoA(5-) + phosphate  (cytosol)

10. Piperideine dehydrogenase, EC 1.5.1
   2 H2O + NAD+ + Piperideine -> 5-Aminopentanoate + H+ + NADH  (cytosol)

11. Lysine racemase
   L-lysine <-> D-lysine  (cytosol)
   Genes: ECE22_RS21400 or ECE22_RS04070

12. D-2,6-Diaminohexanoic acid 5,6-aminomutase
   D-lysine <-> 2,5-Diaminohexanoate  (cytosol)
   Genes: WP_000045290.1

13. dihydrodipicolinate synthase, EC 4.3.3.7
   L-Aspartate 4-semialdehyde + Pyruvate -> 2,3-Dihydrodipicolinate + 2 H2O + H+  (cytosol)

14. Dihydrodipicolinate reductase (NADPH), reversible, EC 1.3.1.26
   2,3-Dihydrodipicolinate + H+ + NADPH <-> NADP+ + 2,3,4,5-Tetrahydrodipicolinate  (cytosol)

15. tetrahydrodipicolinate succinylase, EC 2.3.1.117
   H2O + Succinyl-CoA + 2,3,4,5-Tetrahydrodipicolinate -> CoA + N-Succinyl-2-L-amino-6-oxoheptanedioate  (cytosol)
   Genes: (WP_001186650.1 or ECE22_RS08425) or (WP_001186650.1 or ECE22_RS08425)

16. HMR 6975, EC 2.1.1.43
   S-Adenosyl-L-methionine + Peptidyl-L-lysine -> Protein N6-Methyl-L-Lysine + S-Adenosyl-L-homocysteine  (cytosol)
   Genes: ECE22_RS03545

17. S-Adenosyl-L-Methionine:Cytochrome-C-L-Lysine N6-Methyltransferase, EC 2.1.1.43
   Protein N6-Methyl-L-Lysine + S-Adenosyl-L-methionine -> Protein N6,N6-dimethyl-L-lysine + S-Adenosyl-L-homocysteine  (cytosol)
   Genes: ECE22_RS03545

18. L-2-Amino-6-oxopimelate conversion to 2,3,4,5-Tetrahydrodipicolinate (spontaneous)
   L-2-Amino-6-oxopimelate -> H2O + H+ + 2,3,4,5-Tetrahydrodipicolinate  (cytosol)

19. succinyl-diaminopimelate desuccinylase, EC 3.5.1.18
   H2O + N-Succinyl-LL-2,6-diaminoheptanedioate -> LL-2,6-Diaminoheptanedioate + Succinate  (cytosol)
   Genes: ECE22_RS16395

20. diaminopimelate epimerase, EC 5.1.1.7
   LL-2,6-Diaminoheptanedioate <-> meso-2,6-Diaminoheptanedioate  (cytosol)
   Genes: WP_001160654.1 or ECE22_RS21585

21. diaminopimelate decarboxylase, EC 4.1.1.20
   meso-2,6-Diaminoheptanedioate + H+ -> CO2 + L-lysine  (cytosol)
   Genes: WP_001120699.1 or ECE22_RS09635

Genes: WP_001289165.1, WP_000799956.1, ECE22_RS00940, WP_001295331.1, ECE22_RS18700, WP_000045290.1, WP_001120699.1, ECE22_RS09635, WP_001160654.1, ECE22_RS21585, ECE22_RS03545, ECE22_RS21830, WP_001295380.1, WP_000978661.1, ECE22_RS07525, ECE22_RS08325, ECE22_RS21400, ECE22_RS04070, ECE22_RS16395, ECE22_RS01320, WP_001186650.1, ECE22_RS08425